One subsystem of Lactobacillus secaliphilus strain DSM 17896 (Tjmoutinho/Lactobacillus), a genome-scale metabolic model of Limosilactobacillus secaliphilus: 4 reactions and 6 genes.
The model file names no subsystems; reactions are grouped by the subsystem or pathway that their identifiers have in BiGG, VMH, KEGG or MetaCyc, so a group may be only a fragment of its pathway.

- Palmitoyl-CoA + Retinol <-> CoA + Retinol palmitate in the cytosol. Palmitoyl-CoA:retinol O-acyltransferase (EC 2.3.1.76), encoded by 396268_._3_._peg_._1280.
- Retinol + Acyl-CoA <-> CoA + H+ + Retinyl ester in the cytosol. Acyl-CoA:retinol O-acyltransferase (EC 2.3.1.76), encoded by 396268_._3_._peg_._1280.
- NAD + Retinol <-> NADH + H+ + Retinal in the cytosol. Retinol:NAD+ oxidoreductase (EC 1.1.1.1, 1.1.1.105), encoded by 396268_._3_._peg_._1149 or 396268_._3_._peg_._1342 or 396268_._3_._peg_._737 or 396268_._3_._peg_._778 or 396268_._3_._peg_._797.
- Palmitoyl-CoA + 11-cis-Retinol <-> CoA + 11-cis-Retinyl palmitate in the cytosol. Palmitoyl-CoA:retinol O-acyltransferase (EC 2.3.1.76), encoded by 396268_._3_._peg_._1280.

Subsystem: Retinol metabolism